Histidine metabolism - Sinorhizobium fredii NGR234
KEGG pathway rhi00340
Organism: Sinorhizobium fredii NGR234 (Prokaryotes > Bacteria > Alphaproteobacteria > Sinorhizobium)
Derived from the reference map by orthology, which does not show that the pathway is active here.
Class: Metabolism > Amino acid metabolism

Histidine biosynthesis, PRPP => histidine (module M00026, complete in this genome)
Step 1: 5-Phospho-alpha-D-ribose 1-diphosphate <=> 1-(5-Phospho-D-ribosyl)-ATP. 1-(5-Phospho-D-ribosyl)-ATP + Diphosphate <=> ATP + 5-Phospho-alpha-D-ribose 1-diphosphate (R01071, EC 2.4.2.17). Catalysed by ATP phosphoribosyltransferase: hisG (NGR_c04030); ATP phosphoribosyltransferase regulatory subunit: NGR_c04020.
Step 2: 1-(5-Phospho-D-ribosyl)-ATP => Phosphoribosyl-AMP. 1-(5-Phospho-D-ribosyl)-ATP + H2O <=> Phosphoribosyl-AMP + Diphosphate (R04035, EC 3.6.1.31). Catalysed by phosphoribosyl-ATP pyrophosphohydrolase: hisE (NGR_c33990).
Step 3: Phosphoribosyl-AMP => 5-(5-Phospho-D-ribosylaminoformimino)-1-(5-phosphoribosyl)-imidazole-4-carboxamide. Phosphoribosyl-AMP + H2O <=> 5-(5-Phospho-D-ribosylaminoformimino)-1-(5-phosphoribosyl)-imidazole-4-carboxamide (R04037, EC 3.5.4.19). Catalysed by phosphoribosyl-AMP cyclohydrolase: hisI (NGR_c12560).
Step 4: 5-(5-Phospho-D-ribosylaminoformimino)-1-(5-phosphoribosyl)-imidazole-4-carboxamide <=> N-(5'-Phospho-D-1'-ribulosylformimino)-5-amino-1-(5''-phospho-D-ribosyl)-4-imidazolecarboxamide (R04640, EC 5.3.1.16). Catalysed by phosphoribosylformimino-5-aminoimidazole carboxamide ribotide isomerase: hisA (NGR_c34010).
Step 5: N-(5'-Phospho-D-1'-ribulosylformimino)-5-amino-1-(5''-phospho-D-ribosyl)-4-imidazolecarboxamide => D-erythro-1-(Imidazol-4-yl)glycerol 3-phosphate. N-(5'-Phospho-D-1'-ribulosylformimino)-5-amino-1-(5''-phospho-D-ribosyl)-4-imidazolecarboxamide + L-Glutamine <=> D-erythro-1-(Imidazol-4-yl)glycerol 3-phosphate + 1-(5'-Phosphoribosyl)-5-amino-4-imidazolecarboxamide + L-Glutamate (R04558, EC 4.3.2.10). Catalysed by imidazole glycerol-phosphate synthase subunit HisF: hisF (NGR_c34000); imidazole glycerol-phosphate synthase subunit HisH: hisH (NGR_c34020).
Step 6: D-erythro-1-(Imidazol-4-yl)glycerol 3-phosphate => 3-(Imidazol-4-yl)-2-oxopropyl phosphate. D-erythro-1-(Imidazol-4-yl)glycerol 3-phosphate <=> 3-(Imidazol-4-yl)-2-oxopropyl phosphate + H2O (R03457, EC 4.2.1.19). Catalysed by imidazoleglycerol-phosphate dehydratase: hisB (NGR_c34040).
Step 7: 3-(Imidazol-4-yl)-2-oxopropyl phosphate <=> L-Histidinol phosphate. L-Histidinol phosphate + 2-Oxoglutarate <=> 3-(Imidazol-4-yl)-2-oxopropyl phosphate + L-Glutamate (R03243, EC 2.6.1.9). Catalysed by histidinol-phosphate aminotransferase: NGR_a01000, NGR_c08100, hisC1 (NGR_c27080), hisC2 (NGR_c32780).
Step 8: L-Histidinol phosphate => L-Histidinol. L-Histidinol phosphate + H2O <=> L-Histidinol + Orthophosphate (R03013, EC 3.1.3.15). Catalysed by histidinol-phosphatase: NGR_b16140, NGR_c28730.
Step 9: L-Histidinol => L-Histidinal. L-Histidinol + NAD+ <=> L-Histidinal + NADH + H+ (R03012, EC 1.1.1.23). Catalysed by histidinol dehydrogenase: hisD2 (NGR_c02240).
Step 10: L-Histidinal => L-Histidine. L-Histidinal + H2O + NAD+ <=> L-Histidine + NADH + H+ (R01163, EC 1.1.1.23). Catalysed by histidinol dehydrogenase: hisD2.

Histidine degradation, histidine => N-formiminoglutamate => glutamate (module M00045, complete in this genome)
Step 1: L-Histidine => Urocanate. L-Histidine <=> Urocanate + Ammonia (R01168, EC 4.3.1.3). Catalysed by histidine ammonia-lyase: NGR_b13260, NGR_c27430.
Step 2: Urocanate => 4-Imidazolone-5-propanoate. 4-Imidazolone-5-propanoate <=> Urocanate + H2O (R02914, EC 4.2.1.49). Catalysed by urocanate hydratase: NGR_b13240.
Step 3: 4-Imidazolone-5-propanoate => N-Formimino-L-glutamate. 4-Imidazolone-5-propanoate + H2O <=> N-Formimino-L-glutamate (R02288, EC 3.5.2.7). Catalysed by imidazolonepropionase: NGR_b13270.
Step 4: N-Formimino-L-glutamate => N-Formyl-L-glutamate. N-Formimino-L-glutamate + H2O <=> N-Formyl-L-glutamate + Ammonia (R02286, EC 3.5.3.13). Catalysed by formimidoylglutamate deiminase: NGR_c27390.
Step 5: N-Formyl-L-glutamate => L-Glutamate. N-Formyl-L-glutamate + H2O <=> Formate + L-Glutamate (R00525, EC 3.5.1.68). Catalysed by N-formylglutamate deformylase: NGR_b13250.

Further reactions
- L-Glutamate + L-Cysteine => gamma-L-Glutamyl-L-cysteine. ATP + L-Glutamate + L-Cysteine <=> ADP + Orthophosphate + gamma-L-Glutamyl-L-cysteine (R00894, EC 6.3.2.2). Catalysed by glutamate---cysteine ligase: NGR_c03850.
- Imidazole-4-acetaldehyde => Imidazole-4-acetate. Imidazole-4-acetaldehyde + NAD+ + H2O <=> Imidazole-4-acetate + NADH + H+ (R04065, EC 1.2.1.3). Catalysed by aldehyde dehydrogenase (NAD+): NGR_b06360, NGR_b06430, NGR_b06980, NGR_b12880, NGR_c25410.

Compounds on the reference map, across all species
L-Glutamate; 2-Oxoglutarate; L-Aspartate; L-Cysteine; 5-Phospho-alpha-D-ribose 1-diphosphate; L-Histidine; Carnosine; Histamine; N-Formimino-L-glutamate; gamma-L-Glutamyl-L-cysteine; Urocanate; L-Histidinol; N-Formyl-L-aspartate; N-Formyl-L-glutamate; L-Histidinol phosphate; N(pi)-Methyl-L-histidine; beta-Alanyl-N(pi)-methyl-L-histidine; 3-(Imidazol-4-yl)-2-oxopropyl phosphate; L-Histidinal; 1-(5-Phospho-D-ribosyl)-ATP; Phosphoribosyl-AMP; Imidazole-4-acetate; Imidazol-5-yl-pyruvate; N-Formimino-L-aspartate; 4-Imidazolone-5-propanoate; 1-(5-Phosphoribosyl)imidazole-4-acetate; D-erythro-1-(Imidazol-4-yl)glycerol 3-phosphate; 1-(5'-Phosphoribosyl)-5-amino-4-imidazolecarboxamide; 5-(5-Phospho-D-ribosylaminoformimino)-1-(5-phosphoribosyl)-imidazole-4-carboxamide; N-(5'-Phospho-D-1'-ribulosylformimino)-5-amino-1-(5''-phospho-D-ribosyl)-4-imidazolecarboxamide; N-Methylhistamine; Imidazole-4-acetaldehyde; (1-Ribosylimidazole)-4-acetate; 4-Imidazolone-5-acetate; 4-(beta-Acetylaminoethyl)imidazole; Hydantoin-5-propionate; Imidazole lactate; Ergothioneine; Thiourocanic acid; 4-Oxoglutaramate; Hercynine; Methylimidazole acetaldehyde; Methylimidazoleacetic acid; N-Carbamyl-L-glutamate; Isoglutamine; Formylisoglutamine; Dihydrourocanate; S-(Hercyn-2-yl)-L-cysteine S-oxide; gamma-L-Glutamyl-S-(hercyn-2-yl)-L-cysteine S-oxide

Modules complete in this genome
- Histidine biosynthesis, PRPP => histidine (M00026)
- Histidine degradation, histidine => N-formiminoglutamate => glutamate (M00045)

Related pathways
- Pentose phosphate pathway; Purine metabolism; Alanine, aspartate and glutamate metabolism
